bsubtilis (hollowjellyfish0405/GEM-Analysis-gapseq-AlphaGEM-Zebrafish): benzoyl-CoA biosynthesis
Organism: an organism or community that the file does not name
60 reactions and 8 genes.

1. Succinyl-CoA:acetyl-CoA C-acyltransferase, EC 2.3.1.9, 2.3.1.16
   CoA + 3-Oxoadipyl-CoA => Acetyl-CoA + Succinyl-CoA  (cytosol)
   Genes: (sp_O32177_O32177 and sp_P45855_P45855) or sp_O07618_O07618

2. acetyl-CoA:propanoyl-CoA 2-C-acetyltransferase, EC 2.3.1.9, 2.3.1.16
   Acetyl-CoA + Propionyl-CoA <=> CoA + 2-Methylacetoacetyl-CoA  (cytosol)
   Genes: (sp_O32177_O32177 and sp_P45855_P45855) or sp_O07618_O07618

3. butanoyl-CoA:acetyl-CoA C-butanoyltransferase, EC 2.3.1.9, 2.3.1.16
   Acetyl-CoA + Butyryl-CoA <=> CoA + 3-Oxohexanoyl-CoA  (cytosol)
   Genes: (sp_O32177_O32177 and sp_P45855_P45855) or sp_O07618_O07618

4. (S)-Hydroxyhexanoyl-CoA:NAD+ oxidoreductase, EC 1.1.1.35
   NAD + (S)-Hydroxyhexanoyl-CoA <=> H+ + NADH + 3-Oxohexanoyl-CoA  (cytosol)
   Genes: sp_O32178_O32178

5. Octanoyl-CoA:acetyl-CoA C-acyltransferase, EC 2.3.1.9, 2.3.1.16
   Acetyl-CoA + Octanoyl-CoA <=> CoA + 3-Oxodecanoyl-CoA  (cytosol)
   Genes: (sp_O32177_O32177 and sp_P45855_P45855) or sp_O07618_O07618

6. (S)-Hydroxydecanoyl-CoA:NAD+ oxidoreductase, EC 1.1.1.35
   NAD + (S)-Hydroxydecanoyl-CoA <=> H+ + NADH + 3-Oxodecanoyl-CoA  (cytosol)
   Genes: sp_O32178_O32178

7. myristoyl-CoA:acetylCoA C-myristoyltransferase, EC 2.3.1.9, 2.3.1.16
   Acetyl-CoA + Myristoyl-CoA <=> CoA + 3-Oxopalmitoyl-CoA  (cytosol)
   Genes: (sp_O32177_O32177 and sp_P45855_P45855) or sp_O07618_O07618

8. (S)-3-Hydroxyhexadecanoyl-CoA:NAD+ oxidoreductase, EC 1.1.1.35
   NAD + (S)-3-Hydroxyhexadecanoyl-CoA <=> H+ + NADH + 3-Oxopalmitoyl-CoA  (cytosol)
   Genes: sp_O32178_O32178

9. Decanoyl-CoA:acetyl-CoA C-acyltransferase, EC 2.3.1.9, 2.3.1.16
   Acetyl-CoA + Decanoyl-CoA <=> CoA + 3-Oxododecanoyl-CoA  (cytosol)
   Genes: (sp_O32177_O32177 and sp_P45855_P45855) or sp_O07618_O07618

10. (S)-3-Hydroxydodecanoyl-CoA:NAD+ oxidoreductase, EC 1.1.1.35
   NAD + (S)-3-Hydroxydodecanoyl-CoA <=> H+ + NADH + 3-Oxododecanoyl-CoA  (cytosol)
   Genes: sp_O32178_O32178

11. Hexanoyl-CoA:acetyl-CoA C-acyltransferase, EC 2.3.1.9, 2.3.1.16
   Acetyl-CoA + Hexanoyl-CoA <=> CoA + 3-Oxooctanoyl-CoA  (cytosol)
   Genes: (sp_O32177_O32177 and sp_P45855_P45855) or sp_O07618_O07618

12. (S)-Hydroxyoctanoyl-CoA:NAD+ oxidoreductase, EC 1.1.1.35
   NAD + (S)-Hydroxyoctanoyl-CoA <=> H+ + NADH + 3-Oxooctanoyl-CoA  (cytosol)
   Genes: sp_O32178_O32178

13. rxn03796, EC 2.3.1.9, 2.3.1.16
   CoA + Benzoyl acetyl-CoA <=> H+ + Acetyl-CoA + Benzoyl-CoA  (cytosol)
   Genes: (sp_O32177_O32177 and sp_P45855_P45855) or sp_O07618_O07618

14. Acyl-CoA:acetyl-CoA C-acyltransferase, EC 2.3.1.9, 2.3.1.16
   Acetyl-CoA + Acyl-CoA <=> CoA + 3-Oxoacyl-CoA  (cytosol)
   Genes: (sp_O32177_O32177 and sp_P45855_P45855) or sp_O07618_O07618

15. (3S)-3-Hydroxyacyl-CoA:NAD+ oxidoreductase, EC 1.1.1.35
   NAD + (S)-3-Hydroxyacyl-CoA <=> H+ + NADH + 3-Oxoacyl-CoA  (cytosol)
   Genes: sp_O32178_O32178

16. Lauroyl-CoA:acetyl-CoA C-acyltransferase, EC 2.3.1.9, 2.3.1.16
   Acetyl-CoA + Lauroyl-CoA <=> CoA + 3-Oxotetradecanoyl-CoA  (cytosol)
   Genes: (sp_O32177_O32177 and sp_P45855_P45855) or sp_O07618_O07618

17. (S)-3-Hydroxytetradecanoyl-CoA:NAD+ oxidoreductase, EC 1.1.1.35
   H+ + NADH + 3-Oxotetradecanoyl-CoA => NAD + (S)-3-Hydroxytetradecanoyl-CoA  (cytosol)
   Genes: sp_O32178_O32178

18. (S)-3-Hydroxytetradecanoyl-CoA hydro-lyase, EC 4.2.1.74
   (S)-3-Hydroxytetradecanoyl-CoA <=> H2O + (2E)-Tetradecenoyl-CoA  (cytosol)
   Genes: sp_O07533_O07533 or sp_P94549_P94549 or sp_O34893_O34893

19. rxn07681, EC 2.3.1.9, 2.3.1.16
   Acetyl-CoA + OPC6-CoA <=> CoA + 3-Oxo-OPC8-CoA  (cytosol)
   Genes: (sp_O32177_O32177 and sp_P45855_P45855) or sp_O07618_O07618

20. rxn07680, EC 1.1.1.35
   NAD + 3-Hydroxy-OPC8-CoA <=> H+ + NADH + 3-Oxo-OPC8-CoA  (cytosol)
   Genes: sp_O32178_O32178

21. rxn07685, EC 2.3.1.9, 2.3.1.16
   Acetyl-CoA + OPC4-CoA <=> CoA + 3-Oxo-OPC6-CoA  (cytosol)
   Genes: (sp_O32177_O32177 and sp_P45855_P45855) or sp_O07618_O07618

22. rxn07684, EC 1.1.1.35
   NAD + 3-Hydroxy-OPC6-CoA <=> H+ + NADH + 3-Oxo-OPC6-CoA  (cytosol)
   Genes: sp_O32178_O32178

23. rxn07689, EC 2.3.1.9, 2.3.1.16
   Acetyl-CoA + (+)-7-Isojasmonic acid CoA <=> CoA + 3-Oxo-OPC4-CoA  (cytosol)
   Genes: (sp_O32177_O32177 and sp_P45855_P45855) or sp_O07618_O07618

24. rxn07688, EC 1.1.1.35
   NAD + 3-Hydroxy-OPC4-CoA <=> H+ + NADH + 3-Oxo-OPC4-CoA  (cytosol)
   Genes: sp_O32178_O32178

25. rxn07727, EC 2.3.1.9, 2.3.1.16
   Acetyl-CoA + (4Z,7Z,10Z,13Z,16Z,19Z)-Docosahexaenoyl-CoA <=> CoA + (6Z,9Z,12Z,15Z,18Z,21Z)-3-Oxotetracosahexa-6,9,12,15,18,21-enoyl-CoA  (cytosol)
   Genes: (sp_O32177_O32177 and sp_P45855_P45855) or sp_O07618_O07618

26. rxn07743, EC 2.3.1.9, 2.3.1.16
   Acetyl-CoA + (4Z,7Z,10Z,13Z,16Z)-Docosapentaenoyl-CoA <=> CoA + (6Z,9Z,12Z,15Z,18Z)-3-Oxotetracosapenta-6,9,12,15,18-enoyl-CoA  (cytosol)
   Genes: (sp_O32177_O32177 and sp_P45855_P45855) or sp_O07618_O07618

27. 7-methyl-3-oxo-6-octenoyl-CoA:acetyl-CoA C-acyltransferase, EC 2.3.1.9, 2.3.1.16
   CoA + 7-Methyl-3-oxo-6-octenoyl-CoA <=> Acetyl-CoA + 5-Methylhex-4-enoyl-CoA  (cytosol)
   Genes: (sp_O32177_O32177 and sp_P45855_P45855) or sp_O07618_O07618

28. 3-methylcrotonyl-CoA:acetyl-CoA C-acyltransferase, EC 2.3.1.9, 2.3.1.16
   CoA + 5-Methyl-3-oxo-4-hexenoyl-CoA <=> H+ + Acetyl-CoA + Dimethylacryloyl-CoA  (cytosol)
   Genes: (sp_O32177_O32177 and sp_P45855_P45855) or sp_O07618_O07618

29. 3-Hydroxyisopentyl-CoA hydro-lyase, EC 4.2.1.17
   3-Hydroxyisovaleryl-CoA <=> H2O + H+ + Dimethylacryloyl-CoA  (cytosol)
   Genes: sp_P94549_P94549

30. (S)-3-Hydroxybutanoyl-CoA:NAD+ oxidoreductase, EC 1.1.1.35
   NAD + (S)-3-Hydroxybutyryl-CoA <=> H+ + NADH + Acetoacetyl-CoA  (cytosol)
   Genes: sp_O32178_O32178

31. 3-Hydroxypropionyl-CoA hydro-lyase, EC 4.2.1.17
   3-Hydroxypropanoyl-CoA <=> H2O + Acrylyl-CoA  (cytosol)
   Genes: sp_P94549_P94549 or sp_O34893_O34893

32. (S)-3-Hydroxydodecanoyl-CoA hydro-lyase, EC 4.2.1.74
   (S)-3-Hydroxydodecanoyl-CoA <=> H2O + (2E)-Dodecenoyl-CoA  (cytosol)
   Genes: sp_O07533_O07533 or sp_P94549_P94549 or sp_O34893_O34893

33. (2S,3S)-3-Hydroxy-2-methylbutanoyl-CoA hydro-liase, EC 4.2.1.17
   2-methyl-3-hydroxy-butyryl-CoA <=> H2O + Tiglyl-CoA  (cytosol)
   Genes: sp_P94549_P94549

34. Enoyl-CoA-hydratase-1, EC 4.2.1.17
   H2O + H+ + Tiglyl-CoA <=> 3-Hydroxy-2-methyl-butyryl-CoA  (cytosol)
   Genes: sp_P94549_P94549

35. (S)-3-Hydroxyisobutyryl-CoA hydro-lyase, EC 4.2.1.17
   H2O + Methacrylyl-CoA <=> (S)-3-Hydroxyisobutyryl-CoA  (cytosol)
   Genes: sp_P94549_P94549

36. (S)-3-Hydroxyhexadecanoyl-CoA hydro-lyase, EC 4.2.1.74
   (S)-3-Hydroxyhexadecanoyl-CoA <=> H2O + (2E)-Hexadecenoyl-CoA  (cytosol)
   Genes: sp_O07533_O07533 or sp_P94549_P94549 or sp_O34893_O34893

37. (S)-Hydroxydecanoyl-CoA hydro-lyase, EC 4.2.1.74
   (S)-Hydroxydecanoyl-CoA <=> H2O + (2E)-Decenoyl-CoA  (cytosol)
   Genes: sp_O07533_O07533 or sp_P94549_P94549 or sp_O34893_O34893

38. (S)-Hydroxyoctanoyl-CoA hydro-lyase, EC 4.2.1.74
   (S)-Hydroxyoctanoyl-CoA <=> H2O + (2E)-Octenoyl-CoA  (cytosol)
   Genes: sp_O07533_O07533 or sp_P94549_P94549 or sp_O34893_O34893

39. (S)-Hydroxyhexanoyl-CoA hydro-lyase, EC 4.2.1.74
   (S)-Hydroxyhexanoyl-CoA <=> H2O + (2E)-Hexenoyl-CoA  (cytosol)
   Genes: sp_O07533_O07533 or sp_P94549_P94549 or sp_O34893_O34893

40. 3alpha,7alpha,24-trihydroxy-5beta-cholestanoyl-CoA:NAD+ oxidoreductase, EC 1.1.1.35
   NAD + 3alpha,7alpha,24-Trihydroxy-5beta-cholestanoyl-CoA <=> H+ + NADH + 3alpha,7alpha-Dihydroxy-5beta-24-oxocholestanoyl-CoA  (cytosol)
   Genes: sp_O32178_O32178

41. acetyl-CoA C-acyltransferase, putative / 3-ketoacyl-CoA thiolase, putative, EC 2.3.1.9, 2.3.1.16
   CoA + 3alpha,7alpha-Dihydroxy-5beta-24-oxocholestanoyl-CoA => Propionyl-CoA + Chenodeoxyglycocholoyl-CoA  (cytosol)
   Genes: (sp_O32177_O32177 and sp_P45855_P45855) or sp_O07618_O07618

42. 3alpha,7alpha,12alpha,24-tetrahydroxy-5beta-cholestanoyl-CoA:NAD+ oxidoreductase, EC 1.1.1.35
   NAD + 3alpha,7alpha,12alpha,24-Tetrahydroxy-5beta-cholestanoyl-CoA <=> H+ + NADH + 3alpha,7alpha,12alpha-Trihydroxy-5beta-24-oxocholestanoyl-CoA  (cytosol)
   Genes: sp_O32178_O32178

43. 3alpha,7alpha,12alpha,24-tetrahydroxy-5beta-cholestanoyl-CoA:NAD+ oxidoreductase, EC 1.1.1.35
   NAD + (24R,25R)-3alpha,7alpha,12alpha,24-Tetrahydroxy-5beta-cholestan-26- oyl-CoA <=> H+ + NADH + 3alpha,7alpha,12alpha-Trihydroxy-5beta-24-oxocholestanoyl-CoA  (cytosol)
   Genes: sp_O32178_O32178

44. (3S)-3-Hydroxyacyl-CoA:NAD+ oxidoreductase, EC 1.1.1.35
   NAD + (Hydroxymethylphenyl)succinyl-CoA <=> H+ + NADH + Benzoylsuccinyl-CoA  (cytosol)
   Genes: sp_O32178_O32178

45. cis-2-Methyl-5-isopropylhexa-2,5-dienoyl-CoA hydro-lyase, EC 4.2.1.17
   H2O + cis-2-Methyl-5-isopropylhexa-2,5-dienoyl-CoA <=> 3-Hydroxy-2,6-dimethyl-5-methylene-heptanoyl-CoA  (cytosol)
   Genes: sp_P94549_P94549

46. trans-2-Methyl-5-isopropylhexa-2,5-dienoyl-CoA hydro-lyase, EC 4.2.1.17
   H2O + trans-2-Methyl-5-isopropylhexa-2,5-dienoyl-CoA <=> 3-Hydroxy-2,6-dimethyl-5-methylene-heptanoyl-CoA  (cytosol)
   Genes: sp_P94549_P94549

47. (S)-3-hydroxyacyl-CoA:NAD+ oxidoreductase, EC 1.1.1.35
   H+ + NADH + 3-Oxoadipyl-CoA => NAD + (3S)-3-Hydroxyadipyl-CoA  (cytosol)
   Genes: sp_O32178_O32178 or sp_P45856_P45856

48. (3S)-3-hydroxyacyl-CoA hydro-lyase, EC 4.2.1.17
   H2O + 5-Carboxy-2-pentenoyl-CoA <=> H+ + (3S)-3-Hydroxyadipyl-CoA  (cytosol)
   Genes: sp_P94549_P94549

49. (3S)-3-Hydroxyacyl-CoA hydro-lyase, EC 4.2.1.74
   (S)-3-Hydroxyacyl-CoA <=> H2O + trans-2-Enoyl-CoA  (cytosol)
   Genes: sp_O07533_O07533 or sp_P94549_P94549 or sp_O34893_O34893

50. (3R)-3-Hydroxyacyl-CoA hydro-lyase, EC 4.2.1.17
   (R)-3-Hydroxyacyl-CoA <=> H2O + cis-2,3-Dehydroacyl-CoA  (cytosol)
   Genes: sp_P94549_P94549

51. rxn07679, EC 4.2.1.74
   3-Hydroxy-OPC8-CoA <=> H2O + trans-2-Enoyl-OPC8-CoA  (cytosol)
   Genes: sp_O07533_O07533 or sp_P94549_P94549 or sp_O34893_O34893

52. rxn07683, EC 4.2.1.74
   3-Hydroxy-OPC6-CoA <=> H2O + trans-2-Enoyl-OPC6-CoA  (cytosol)
   Genes: sp_O07533_O07533 or sp_P94549_P94549 or sp_O34893_O34893

53. rxn07687, EC 4.2.1.74
   3-Hydroxy-OPC4-CoA <=> H2O + trans-2-Enoyl-OPC4-CoA  (cytosol)
   Genes: sp_O07533_O07533 or sp_P94549_P94549 or sp_O34893_O34893

54. 3-hydroxy-5-methylhex-4-enoyl-CoA hydro-lyase, EC 4.2.1.17
   H2O + (2E)-5-Methylhexa-2,4-dienoyl-CoA <=> 3-Hydroxy-5-methylhex-4-enoyl-CoA  (cytosol)
   Genes: sp_P94549_P94549

55. 3-hydroxy-5-methylhex-4-enoyl-CoA:NAD+ oxidoreductase, EC 1.1.1.35
   NAD + 3-Hydroxy-5-methylhex-4-enoyl-CoA <=> H+ + NADH + 5-Methyl-3-oxo-4-hexenoyl-CoA  (cytosol)
   Genes: sp_O32178_O32178

56. 3-hydroxyacyl-CoA dehydratase (3-hydroxyoctadecanoyl-CoA), EC 4.2.1.17
   (S)-3-Hydroxyoctadecanoyl-CoA <=> H2O + (2E)-Octadecenoyl-CoA  (cytosol)
   Genes: sp_P94549_P94549

57. 3-hydroxyacyl-CoA dehydrogenase (3-oxooctadecanoyl-CoA), EC 1.1.1.35
   NAD + (S)-3-Hydroxyoctadecanoyl-CoA => H+ + NADH + 3-Oxostearoyl-CoA  (cytosol)
   Genes: sp_O32178_O32178

58. 3-ketoacyl-CoA thiolase, EC 2.3.1.9, 2.3.1.16
   CoA + 3-Oxostearoyl-CoA => H+ + Acetyl-CoA + Palmitoyl-CoA  (cytosol)
   Genes: (sp_O32177_O32177 and sp_P45855_P45855) or sp_O07618_O07618

59. Enoyl-CoA hydratase, EC 4.2.1.17
   H2O + H+ + Methacrylyl-CoA <=> 3-Hydroxyisobutyryl-CoA  (cytosol)
   Genes: sp_P94549_P94549

60. 3-Hydroxy-2-methylpropanoate:NAD+ oxidoreductase, EC 1.1.1.35
   NAD + (2R)-3-hydroxy-2-methylpropanoate <=> H+ + NADH + (2S)-2-methyl-3-oxopropanoate  (cytosol)
   Genes: sp_O32178_O32178

Genes: sp_O32177_O32177, sp_P45855_P45855, sp_O07618_O07618, sp_O32178_O32178, sp_P94549_P94549, sp_O34893_O34893, sp_O07533_O07533, sp_P45856_P45856